AGORA2 Escherichia coli KTE125: Alanine and aspartate metabolism
Organism: Escherichia coli KTE125
13 reactions and 20 genes.

reaction | equation | compartment | EC | gene rule | PMID
ALAR: Alanine Racemase | L-alanine ⇌ D-alanine | cytosol | 5.1.1.1 | 1169382.3.1297.peg or 1169382.3.4471.peg | -
ALAALA: D-alanine--D-alanine ligase (EC 6.3.2.4) | 2 D-alanine + ATP → ADP + D-Alanyl-D-alanine + H+ + phosphate | cytosol | 6.3.2.4 | - | -
DAAD: D-Amino acid dehydrogenase | D-alanine + FAD + H2O → FADH2 + Ammonium + Pyruvate | cytosol | 1.4.99.1 | WP_001266908.1 or WIO_RS17575 | -
NACASPAH: N-Acetyl-L-Aspartate Amidohydrolase | N-acetyl-L-aspartate(2-) + H2O → Acetate + L-aspartate | cytosol | 3.5.1.15 | WIO_RS13895 | -
ARGSS: Argininosuccinate Synthase | L-aspartate + ATP + L-citrulline → AMP + N(omega)-(L-Arginino)succinate + H+ + Diphosphate | cytosol | 6.3.4.5 | 1169382.3.3566_23.peg | -
ARGSL: Argininosuccinate Lyase | N(omega)-(L-Arginino)succinate ⇌ L-arginine + Fumarate | cytosol | 4.3.2.1 | 1169382.3.1257_25.peg or 1169382.3.4378_26.peg | -
ASNS1: Asparagine Synthase (Glutamine-Hydrolysing) | L-aspartate + ATP + L-glutamine + H2O → AMP + L-asparagine + L-glutamate + H+ + Diphosphate | cytosol | 6.3.5.4 | 1169382.3.773_11.peg | -
ASPNH4L: L Aspartate ammonia ligase ADP forming | L-aspartate + ATP + Ammonium ⇌ ADP + L-asparagine + H+ + phosphate | cytosol | - | WIO_RS07485 | -
r0127: L-Asparagine Amidohydrolase / Cyanoamino Acid Metabolism / Nitrogen Metabolism Ec:3.5.1.1 Ec:3.5.1.38 | L-asparagine + H2O → L-aspartate + Ammonium | cytosol | 3.5.1.38 | 1169382.3.2024_16.peg or 1169382.3.3298_15.peg | -
ASNS2: asparagine synthetase | L-aspartate + ATP + Ammonium → AMP + L-asparagine + H+ + Diphosphate | cytosol | 6.3.1.1 | 1169382.3.4167.peg | -
ASPT: L-aspartase | L-aspartate → Fumarate + Ammonium | cytosol | 4.3.1.1 | WIO_RS01320 or WP_000069437.1 | -
ASPTA: Aspartate Transaminase | 2-Oxoglutarate + L-aspartate ⇌ L-glutamate + Oxaloacetate | cytosol | 2.6.1.1 | 1169382.3.1038.peg or 1169382.3.1617.peg or 1169382.3.2978.peg | -
THAAL: threo-3-hydroxy-L-aspartate ammonia-lyase | threo-3-Hydroxy-L-aspartate ⇌ Ammonium + Oxaloacetate | cytosol | - | WP_000695029.1 or WIO_RS20875 | -

Genes: 1169382.3.1297.peg, 1169382.3.4471.peg, 1169382.3.1257_25.peg, 1169382.3.4378_26.peg, 1169382.3.3566_23.peg, 1169382.3.773_11.peg, 1169382.3.4167.peg, WIO_RS07485, WIO_RS01320, WP_000069437.1, 1169382.3.1038.peg, 1169382.3.1617.peg, 1169382.3.2978.peg, WP_001266908.1, WIO_RS17575, WIO_RS13895, WP_000695029.1, WIO_RS20875, 1169382.3.2024_16.peg, 1169382.3.3298_15.peg